Path2Models BMID000000142492: Glycerolipid metabolism
Organism: Mycobacterium smegmatis (strain ATCC 700084 / mc(2)155)
7 reactions and 11 genes.
The model assigns no subsystems; reactions are grouped by the KEGG pathway of their KEGG reaction, so a group may be only a fragment of its pathway. Arrows are two-way because the pipeline did not curate directions.

reaction | equation | compartment | EC | gene rule | PMID
MNXR2756_i: ATP:(R)-glycerate 3-phosphotransferase | H(+) + 3-phospho-D-glycerate + ADP <=> D-glycerate + ATP | intracellular | 2.7.1.31 | MSMEI_2468 | -
MNXR7806_i: acyl-CoA:1-acyl-sn-glycerol-3-phosphate 2-O-acyltransferase | a 1,2-diacylglycerol-3-phosphate + CoA <=> 1-acyl-sn-glycerol 3-phosphate + acyl-CoA | intracellular | 2.3.1.51 | MSMEI_4148 | -
MNXR6027_i: acyl-CoA:sn-glycerol-3-phosphate 1-O-acyltransferase | CoA + 1-acyl-sn-glycerol 3-phosphate <=> acyl-CoA + sn-glycerol 3-phosphate(2-) | intracellular | 2.3.1.15 | MSMEI_4586 | -
MNXR2771_i: ATP:glycerol 3-phosphotransferase | H(+) + sn-glycerol 3-phosphate(2-) + ADP <=> ATP + alditol | intracellular | 2.7.1.30 | MSMEI_6068 or MSMEI_6574 or MSMEI_6577 | -
MNXR2452_i: sn-glycerol-3-phosphate phosphohydrolase | H2O + sn-glycerol 3-phosphate(2-) <=> alditol + phosphate | intracellular | 3.1.3.21 | MSMEI_6068 or MSMEI_6574 or MSMEI_6577 | -
MNXR1537_i: ATP:glycerone phosphotransferase | H(+) + ADP + glycerone phosphate <=> ATP + glycerone | intracellular | 2.7.1.29 | MSMEI_2074 or MSMEI_2075 or MSMEI_3187 or MSMEI_6605 | -
MNXR36039_i: Digalactosyl-diacylglycerol galactohydrolase | 3-[alpha-D-galactosyl-(1->6)-beta-D-galactosyl]-1,2-diacyl-sn-glycerol + H2O <=> D-galactopyranose + 1,2-diacyl-3-beta-D-galactosyl-sn-glycerol | intracellular | 3.2.1.22 | MSMEI_0501 | -

Genes: MSMEI_2468, MSMEI_4148, MSMEI_4586, MSMEI_2074, MSMEI_2075, MSMEI_3187, MSMEI_6605, MSMEI_6068, MSMEI_6574, MSMEI_6577, MSMEI_0501